Pathway: Biosynthesis of amino acids - Devosia sp. H5989
KEGG pathway deq01230
Organism: Devosia sp. H5989 (Prokaryotes > Bacteria > Alphaproteobacteria > Devosia)
Genes are placed on KEGG's reference pathway by orthology. The organism may not use every step.
Class: Pathway map

This map presents a modular architecture of the biosynthesis pathways of twenty amino acids, which may be viewed as consisting of the core part and its extensions. The core part is the KEGG module for conversion of three-carbon compounds from glyceraldehyde-3P to pyruvate, together with the pathways around serine and glycine. This KEGG module is the most conserved one in the KEGG MODULE database and is found in almost all the completely sequenced genomes. The extensions are the pathways containing the reaction modules RM001, RM033, RM032, and RM002 for biosynthesis of branched-chain amino acids (left) and basic amino acids (bottom), and the pathways for biosynthesis of histidine and aromatic amino acids (top right). It is interesting to note that the so-called essential amino acids that cannot be synthesized in human and other organisms generally appear in these extensions. Furthermore, the bottom extension of basic amino acids appears to be most divergent containing multiple pathways for lysine biosynthesis and multiple gene sets for arginine biosynthesis.

Valine/isoleucine biosynthesis, pyruvate => valine / 2-oxobutanoate => isoleucine (module M00019, complete in this genome)
Step 1: Pyruvate => (S)-2-Acetolactate. (S)-2-Acetolactate + CO2 <=> 2 Pyruvate (R00226, EC 2.2.1.6). Catalysed by acetolactate synthase I/II/III large subunit: XM25_10855, XM25_18605; acetolactate synthase I/III small subunit: XM25_10850.
Step 2: (S)-2-Acetolactate <=> 3-Hydroxy-3-methyl-2-oxobutanoic acid (R05071, EC 1.1.1.86). Catalysed by ketol-acid reductoisomerase: XM25_10745.
Step 3: 3-Hydroxy-3-methyl-2-oxobutanoic acid => (R)-2,3-Dihydroxy-3-methylbutanoate. (R)-2,3-Dihydroxy-3-methylbutanoate + NADP+ <=> 3-Hydroxy-3-methyl-2-oxobutanoic acid + NADPH + H+ (R04440, EC 1.1.1.86). Catalysed by ketol-acid reductoisomerase: XM25_10745.
* Alternative to steps 2-3: (S)-2-Acetolactate => (R)-2,3-Dihydroxy-3-methylbutanoate. (R)-2,3-Dihydroxy-3-methylbutanoate + NADP+ <=> (S)-2-Acetolactate + NADPH + H+ (R04439, EC 1.1.1.86). Catalysed by ketol-acid reductoisomerase: XM25_10745.
Step 4: (R)-2,3-Dihydroxy-3-methylbutanoate => 3-Methyl-2-oxobutanoic acid. (R)-2,3-Dihydroxy-3-methylbutanoate <=> 3-Methyl-2-oxobutanoic acid + H2O (R04441, EC 4.2.1.9). Catalysed by dihydroxy-acid dehydratase: XM25_05795.
Step 5: 3-Methyl-2-oxobutanoic acid <=> L-Valine. L-Valine + 2-Oxoglutarate <=> 3-Methyl-2-oxobutanoic acid + L-Glutamate (R01214, EC 2.6.1.42). Catalysed by branched-chain amino acid aminotransferase: XM25_12230.
Step 6: New starting compound: 2-Oxobutanoate => (S)-2-Aceto-2-hydroxybutanoate. Pyruvate + 2-Oxobutanoate <=> (S)-2-Aceto-2-hydroxybutanoate + CO2 (R08648, EC 2.2.1.6). Catalysed by acetolactate synthase I/II/III large subunit: XM25_10855, XM25_18605; acetolactate synthase I/III small subunit: XM25_10850.
Step 7: (S)-2-Aceto-2-hydroxybutanoate <=> (R)-3-Hydroxy-3-methyl-2-oxopentanoate (R05069, EC 1.1.1.86). Catalysed by ketol-acid reductoisomerase: XM25_10745.
Step 8: (R)-3-Hydroxy-3-methyl-2-oxopentanoate => (R)-2,3-Dihydroxy-3-methylpentanoate. (R)-2,3-Dihydroxy-3-methylpentanoate + NADP+ <=> (R)-3-Hydroxy-3-methyl-2-oxopentanoate + NADPH + H+ (R05068, EC 1.1.1.86). Catalysed by ketol-acid reductoisomerase: XM25_10745.
Step 9: (R)-2,3-Dihydroxy-3-methylpentanoate => (S)-3-Methyl-2-oxopentanoic acid. (R)-2,3-Dihydroxy-3-methylpentanoate <=> (S)-3-Methyl-2-oxopentanoic acid + H2O (R05070, EC 4.2.1.9). Catalysed by dihydroxy-acid dehydratase: XM25_05795.
Step 10: (S)-3-Methyl-2-oxopentanoic acid <=> L-Isoleucine. L-Isoleucine + 2-Oxoglutarate <=> (S)-3-Methyl-2-oxopentanoic acid + L-Glutamate (R02199, EC 2.6.1.42). Catalysed by branched-chain amino acid aminotransferase: XM25_12230.

Lysine biosynthesis, succinyl-DAP pathway, aspartate => lysine (module M00016, complete in this genome)
Step 1: L-Aspartate => 4-Phospho-L-aspartate. ATP + L-Aspartate <=> ADP + 4-Phospho-L-aspartate (R00480, EC 2.7.2.4). Catalysed by aspartate kinase: XM25_02190, XM25_15525.
Step 2: 4-Phospho-L-aspartate => L-Aspartate 4-semialdehyde. L-Aspartate 4-semialdehyde + Orthophosphate + NADP+ <=> 4-Phospho-L-aspartate + NADPH + H+ (R02291, EC 1.2.1.11). Catalysed by aspartate-semialdehyde dehydrogenase: XM25_17395.
Step 3: L-Aspartate 4-semialdehyde => (2S,4S)-4-Hydroxy-2,3,4,5-tetrahydrodipicolinate. L-Aspartate 4-semialdehyde + Pyruvate <=> (2S,4S)-4-Hydroxy-2,3,4,5-tetrahydrodipicolinate + H2O (R10147, EC 4.3.3.7). Catalysed by 4-hydroxy-tetrahydrodipicolinate synthase: XM25_02110, XM25_02365, XM25_05450, XM25_08790, XM25_13620, XM25_15805.
Step 4: (2S,4S)-4-Hydroxy-2,3,4,5-tetrahydrodipicolinate => 2,3,4,5-Tetrahydrodipicolinate. 2,3,4,5-Tetrahydrodipicolinate + NAD+ + H2O <=> (2S,4S)-4-Hydroxy-2,3,4,5-tetrahydrodipicolinate + NADH + H+ (R04198, EC 1.17.1.8). Catalysed by 4-hydroxy-tetrahydrodipicolinate reductase: XM25_17745. Alternatively: 2,3,4,5-Tetrahydrodipicolinate + NADP+ + H2O <=> (2S,4S)-4-Hydroxy-2,3,4,5-tetrahydrodipicolinate + NADPH + H+ (R04199, EC 1.17.1.8). Catalysed by 4-hydroxy-tetrahydrodipicolinate reductase: XM25_17745.
Step 5: 2,3,4,5-Tetrahydrodipicolinate => N-Succinyl-2-L-amino-6-oxoheptanedioate. Succinyl-CoA + 2,3,4,5-Tetrahydrodipicolinate + H2O <=> CoA + N-Succinyl-2-L-amino-6-oxoheptanedioate (R04365, EC 2.3.1.117). Catalysed by 2,3,4,5-tetrahydropyridine-2,6-dicarboxylate N-succinyltransferase: XM25_20360.
Step 6: N-Succinyl-2-L-amino-6-oxoheptanedioate => N-Succinyl-LL-2,6-diaminoheptanedioate. N-Succinyl-LL-2,6-diaminoheptanedioate + 2-Oxoglutarate <=> N-Succinyl-2-L-amino-6-oxoheptanedioate + L-Glutamate (R04475, EC 2.6.1.17). Catalysed by acetylornithine/N-succinyldiaminopimelate aminotransferase: XM25_22355.
Step 7: N-Succinyl-LL-2,6-diaminoheptanedioate => LL-2,6-Diaminoheptanedioate. N-Succinyl-LL-2,6-diaminoheptanedioate + H2O <=> Succinate + LL-2,6-Diaminoheptanedioate (R02734, EC 3.5.1.18). Catalysed by succinyl-diaminopimelate desuccinylase: XM25_20370, XM25_22160.
Step 8: LL-2,6-Diaminoheptanedioate <=> meso-2,6-Diaminoheptanedioate (R02735, EC 5.1.1.7). Catalysed by diaminopimelate epimerase: XM25_16415.
Step 9: meso-2,6-Diaminoheptanedioate => L-Lysine. meso-2,6-Diaminoheptanedioate <=> L-Lysine + CO2 (R00451, EC 4.1.1.20). Catalysed by diaminopimelate decarboxylase: XM25_16070.

Shikimate pathway, phosphoenolpyruvate + erythrose-4P => chorismate (module M00022, complete in this genome)
Step 1: Phosphoenolpyruvate + D-Erythrose 4-phosphate => 2-Dehydro-3-deoxy-D-arabino-heptonate 7-phosphate. Phosphoenolpyruvate + D-Erythrose 4-phosphate + H2O <=> 2-Dehydro-3-deoxy-D-arabino-heptonate 7-phosphate + Orthophosphate (R01826, EC 2.5.1.54). Catalysed by 3-deoxy-7-phosphoheptulonate synthase: XM25_03045, DAHP_synth_1 (XM25_12205).
Step 2: 2-Dehydro-3-deoxy-D-arabino-heptonate 7-phosphate => 3-Dehydroquinate. 2-Dehydro-3-deoxy-D-arabino-heptonate 7-phosphate <=> 3-Dehydroquinate + Orthophosphate (R03083, EC 4.2.3.4). Catalysed by 3-dehydroquinate synthase: XM25_15635.
Step 3: 3-Dehydroquinate => 3-Dehydroshikimate. 3-Dehydroquinate <=> 3-Dehydroshikimate + H2O (R03084, EC 4.2.1.10). Catalysed by 3-dehydroquinate dehydratase II: XM25_01100, XM25_08225.
Step 4: 3-Dehydroshikimate => Shikimate. Shikimate + NADP+ <=> 3-Dehydroshikimate + NADPH + H+ (R02413, EC 1.1.1.25). Catalysed by shikimate dehydrogenase: XM25_17655.
Step 5: Shikimate => Shikimate 3-phosphate. ATP + Shikimate <=> ADP + Shikimate 3-phosphate (R02412, EC 2.7.1.71). Catalysed by shikimate kinase: XM25_15630.
Step 6: Shikimate 3-phosphate => 5-O-(1-Carboxyvinyl)-3-phosphoshikimate. Phosphoenolpyruvate + Shikimate 3-phosphate <=> Orthophosphate + 5-O-(1-Carboxyvinyl)-3-phosphoshikimate (R03460, EC 2.5.1.19). Catalysed by 3-phosphoshikimate 1-carboxyvinyltransferase: XM25_08115.
Step 7: 5-O-(1-Carboxyvinyl)-3-phosphoshikimate => Chorismate. 5-O-(1-Carboxyvinyl)-3-phosphoshikimate <=> Chorismate + Orthophosphate (R01714, EC 4.2.3.5). Catalysed by chorismate synthase: XM25_01735.

Tryptophan biosynthesis, chorismate => tryptophan (module M00023, complete in this genome)
Step 1: Chorismate => Anthranilate. Chorismate + Ammonia <=> Anthranilate + Pyruvate + H2O (R00985, EC 4.1.3.27). Catalysed by anthranilate synthase component I: XM25_06090; anthranilate synthase component II: XM25_06085. Alternatively: Chorismate + L-Glutamine <=> Anthranilate + Pyruvate + L-Glutamate (R00986, EC 4.1.3.27). Catalysed by anthranilate synthase component I: XM25_06090; anthranilate synthase component II: XM25_06085.
Step 2: Anthranilate => N-(5-Phospho-D-ribosyl)anthranilate. N-(5-Phospho-D-ribosyl)anthranilate + Diphosphate <=> Anthranilate + 5-Phospho-alpha-D-ribose 1-diphosphate (R01073, EC 2.4.2.18). Catalysed by anthranilate phosphoribosyltransferase: XM25_06080.
Step 3: N-(5-Phospho-D-ribosyl)anthranilate <=> 1-(2-Carboxyphenylamino)-1-deoxy-D-ribulose 5-phosphate (R03509, EC 5.3.1.24). Catalysed by phosphoribosylanthranilate isomerase: XM25_19490.
Step 4: 1-(2-Carboxyphenylamino)-1-deoxy-D-ribulose 5-phosphate => Indoleglycerol phosphate. 1-(2-Carboxyphenylamino)-1-deoxy-D-ribulose 5-phosphate <=> Indoleglycerol phosphate + CO2 + H2O (R03508, EC 4.1.1.48). Catalysed by indole-3-glycerol phosphate synthase: XM25_06075.
Step 5: Indoleglycerol phosphate => L-Tryptophan. L-Serine + Indoleglycerol phosphate <=> L-Tryptophan + D-Glyceraldehyde 3-phosphate + H2O (R02722, EC 4.2.1.20). Catalysed by tryptophan synthase alpha chain: trpA (XM25_19480); tryptophan synthase beta chain: XM25_19485.

Ornithine biosynthesis, glutamate => ornithine (module M00028, complete in this genome)
Step 1: L-Glutamate => N-Acetyl-L-glutamate. Acetyl-CoA + L-Glutamate <=> CoA + N-Acetyl-L-glutamate (R00259, EC 2.3.1.1). Catalysed by glutamate N-acetyltransferase / amino-acid N-acetyltransferase: XM25_15585; N-acetylglutamate synthase: XM25_16055.
Step 2: N-Acetyl-L-glutamate => N-Acetyl-L-glutamate 5-phosphate. ATP + N-Acetyl-L-glutamate <=> ADP + N-Acetyl-L-glutamate 5-phosphate (R02649, EC 2.7.2.8). Catalysed by acetylglutamate kinase: XM25_20315.
Step 3: N-Acetyl-L-glutamate 5-phosphate => N-Acetyl-L-glutamate 5-semialdehyde. N-Acetyl-L-glutamate 5-semialdehyde + Orthophosphate + NADP+ <=> N-Acetyl-L-glutamate 5-phosphate + NADPH + H+ (R03443, EC 1.2.1.38). Catalysed by N-acetyl-gamma-glutamyl-phosphate reductase: XM25_17445.
Step 4: N-Acetyl-L-glutamate 5-semialdehyde => N-Acetylornithine. N-Acetylornithine + 2-Oxoglutarate <=> N-Acetyl-L-glutamate 5-semialdehyde + L-Glutamate (R02283, EC 2.6.1.11). Catalysed by acetylornithine/N-succinyldiaminopimelate aminotransferase: XM25_22355.
Step 5: N-Acetylornithine => L-Ornithine. N-Acetylornithine + H2O <=> Acetate + L-Ornithine (R00669, EC 3.5.1.16). Catalysed by acetylornithine deacetylase: XM25_06245. Alternatively: N-Acetylornithine + L-Glutamate <=> L-Ornithine + N-Acetyl-L-glutamate (R02282, EC 2.3.1.35). Catalysed by glutamate N-acetyltransferase / amino-acid N-acetyltransferase: XM25_15585.

Glycolysis, core module involving three-carbon compounds (module M00002, complete in this genome)
Step 1: Glycerone phosphate <=> D-Glyceraldehyde 3-phosphate. D-Glyceraldehyde 3-phosphate <=> Glycerone phosphate (R01015, EC 5.3.1.1). Catalysed by triosephosphate isomerase (TIM): XM25_06100.
Step 2: D-Glyceraldehyde 3-phosphate <=> 3-Phospho-D-glyceroyl phosphate. D-Glyceraldehyde 3-phosphate + Orthophosphate + NAD+ <=> 3-Phospho-D-glyceroyl phosphate + NADH + H+ (R01061, EC 1.2.1.12). Catalysed by glyceraldehyde 3-phosphate dehydrogenase (phosphorylating): gapA (XM25_14325).
Step 3: 3-Phospho-D-glyceroyl phosphate <=> 3-Phospho-D-glycerate. ATP + 3-Phospho-D-glycerate <=> ADP + 3-Phospho-D-glyceroyl phosphate (R01512, EC 2.7.2.3). Catalysed by phosphoglycerate kinase: pgk (XM25_03235), pgk (XM25_14335).
Step 4: 3-Phospho-D-glycerate <=> 2-Phospho-D-glycerate. 2-Phospho-D-glycerate <=> 3-Phospho-D-glycerate (R01518, EC 5.4.2.11). Catalysed by 2,3-bisphosphoglycerate-dependent phosphoglycerate mutase: XM25_17750.
Step 5: 2-Phospho-D-glycerate <=> Phosphoenolpyruvate. 2-Phospho-D-glycerate <=> Phosphoenolpyruvate + H2O (R00658, EC 4.2.1.11). Catalysed by enolase 1/2/3: eno (XM25_06765).
Step 6: Phosphoenolpyruvate => Pyruvate. ATP + Pyruvate <=> ADP + Phosphoenolpyruvate (R00200, EC 2.7.1.40). Catalysed by pyruvate kinase: XM25_19310.

Pentose phosphate pathway, non-oxidative phase, fructose-6P => ribose-5P (module M00007, complete in this genome)
Step 1: D-Fructose 6-phosphate + D-Glyceraldehyde 3-phosphate <=> D-Erythrose 4-phosphate + D-Xylulose 5-phosphate (R01067, EC 2.2.1.1). Catalysed by transketolase: XM25_14320.
Step 2: D-Erythrose 4-phosphate + D-Fructose 6-phosphate <=> Sedoheptulose 7-phosphate + D-Glyceraldehyde 3-phosphate. Sedoheptulose 7-phosphate + D-Glyceraldehyde 3-phosphate <=> D-Erythrose 4-phosphate + D-Fructose 6-phosphate (R08575, EC 2.2.1.2). Catalysed by transaldolase: XM25_00460.
Step 3: Sedoheptulose 7-phosphate + D-Glyceraldehyde 3-phosphate <=> D-Ribose 5-phosphate + D-Xylulose 5-phosphate (R01641, EC 2.2.1.1). Catalysed by transketolase: XM25_14320.
Step 4: D-Xylulose 5-phosphate <=> D-Ribulose 5-phosphate. D-Ribulose 5-phosphate <=> D-Xylulose 5-phosphate (R01529, EC 5.1.3.1). Catalysed by ribulose-phosphate 3-epimerase: XM25_03260, XM25_10060.
Step 5: D-Ribulose 5-phosphate <=> D-Ribose 5-phosphate. D-Ribose 5-phosphate <=> D-Ribulose 5-phosphate (R01056, EC 5.3.1.6). Catalysed by ribose 5-phosphate isomerase A: XM25_03030.

Serine biosynthesis, glycerate-3P => serine (module M00020, complete in this genome)
Step 1: 3-Phospho-D-glycerate <=> 3-Phosphonooxypyruvate. 3-Phospho-D-glycerate + NAD+ <=> 3-Phosphonooxypyruvate + NADH + H+ (R01513, EC 1.1.1.95). Catalysed by D-3-phosphoglycerate dehydrogenase / 2-oxoglutarate reductase: XM25_13920.
Step 2: 3-Phosphonooxypyruvate <=> O-Phospho-L-serine. O-Phospho-L-serine + 2-Oxoglutarate <=> 3-Phosphonooxypyruvate + L-Glutamate (R04173, EC 2.6.1.52). Catalysed by phosphoserine aminotransferase: XM25_13925.
Step 3: O-Phospho-L-serine => L-Serine. O-Phospho-L-serine + H2O <=> L-Serine + Orthophosphate (R00582, EC 3.1.3.3). Catalysed by phosphoserine phosphatase: XM25_10925.

Citrate cycle, first carbon oxidation, oxaloacetate => 2-oxoglutarate (module M00010, complete in this genome)
Step 1: Oxaloacetate + Acetyl-CoA => Citrate. Citrate + CoA <=> Acetyl-CoA + H2O + Oxaloacetate (R00351, EC 2.3.3.1). Catalysed by citrate synthase: gltA (XM25_06000), XM25_07125, XM25_07130.
Step 2: Citrate => Isocitrate. Citrate <=> cis-Aconitate + H2O (R01325, EC 4.2.1.3). Catalysed by aconitate hydratase: XM25_16460. Then: Isocitrate <=> cis-Aconitate + H2O (R01900, EC 4.2.1.3). Catalysed by aconitate hydratase: XM25_16460. Alternatively: Citrate <=> Isocitrate (R01324, EC 4.2.1.3). Catalysed by aconitate hydratase: XM25_16460.
Step 3: Isocitrate => 2-Oxoglutarate. Isocitrate + NADP+ <=> Oxalosuccinate + NADPH + H+ (R01899, EC 1.1.1.42). Catalysed by isocitrate dehydrogenase: XM25_10245. Then: Oxalosuccinate <=> 2-Oxoglutarate + CO2 (R00268, EC 1.1.1.42). Catalysed by isocitrate dehydrogenase: XM25_10245. Alternatively: Isocitrate + NADP+ <=> 2-Oxoglutarate + CO2 + NADPH + H+ (R00267, EC 1.1.1.42). Catalysed by isocitrate dehydrogenase: XM25_10245.

Proline biosynthesis, glutamate => proline (module M00015, complete in this genome)
Step 1: L-Glutamate => L-Glutamyl 5-phosphate. ATP + L-Glutamate <=> ADP + L-Glutamyl 5-phosphate (R00239, EC 2.7.2.11). Catalysed by glutamate 5-kinase: XM25_16315.
Step 2: L-Glutamyl 5-phosphate => L-Glutamate 5-semialdehyde. L-Glutamate 5-semialdehyde + Orthophosphate + NADP+ <=> L-Glutamyl 5-phosphate + NADPH + H+ (R03313, EC 1.2.1.41). Catalysed by glutamate-5-semialdehyde dehydrogenase: proA (XM25_16320).
Step 3: L-Glutamate 5-semialdehyde => (S)-1-Pyrroline-5-carboxylate. L-Glutamate 5-semialdehyde <=> (S)-1-Pyrroline-5-carboxylate + H2O (R03314). Non-enzymatic.
Step 4: (S)-1-Pyrroline-5-carboxylate => L-Proline. L-Proline + NADP+ <=> (S)-1-Pyrroline-5-carboxylate + NADPH + H+ (R01251, EC 1.5.1.2). Catalysed by pyrroline-5-carboxylate reductase: XM25_06475, XM25_12250.

Arginine biosynthesis, ornithine => arginine (module M00844, complete in this genome)
Step 1: Carbamoyl phosphate + L-Ornithine => L-Citrulline. Carbamoyl phosphate + L-Ornithine <=> Orthophosphate + L-Citrulline (R01398, EC 2.1.3.3). Catalysed by ornithine carbamoyltransferase: XM25_22360.
Step 2: L-Citrulline + L-Aspartate => N-(L-Arginino)succinate. ATP + L-Citrulline + L-Aspartate <=> AMP + Diphosphate + N-(L-Arginino)succinate (R01954, EC 6.3.4.5). Catalysed by argininosuccinate synthase: XM25_16800.
Step 3: N-(L-Arginino)succinate => L-Arginine + Fumarate. N-(L-Arginino)succinate <=> Fumarate + L-Arginine (R01086, EC 4.3.2.1). Catalysed by argininosuccinate lyase: XM25_16065, XM25_20865.

Cysteine biosynthesis, serine => cysteine (module M00021, complete in this genome)
Step 1: L-Serine => O-Acetyl-L-serine. L-Serine + Acetyl-CoA <=> O-Acetyl-L-serine + CoA (R00586, EC 2.3.1.30). Catalysed by serine O-acetyltransferase: XM25_09935.
Step 2: O-Acetyl-L-serine + Hydrogen sulfide => L-Cysteine. O-Acetyl-L-serine + Hydrogen sulfide <=> L-Cysteine + Acetate (R00897, EC 2.5.1.47). Catalysed by cysteine synthase: XM25_07600.

Histidine biosynthesis, PRPP => histidine (module M00026, partly present)
Step 1: 5-Phospho-alpha-D-ribose 1-diphosphate => 1-(5-Phospho-D-ribosyl)-ATP. 1-(5-Phospho-D-ribosyl)-ATP + Diphosphate <=> ATP + 5-Phospho-alpha-D-ribose 1-diphosphate (R01071, EC 2.4.2.17). Catalysed by ATP phosphoribosyltransferase: hisG (XM25_00885); ATP phosphoribosyltransferase regulatory subunit: XM25_00880.
Step 2: 1-(5-Phospho-D-ribosyl)-ATP => Phosphoribosyl-AMP. 1-(5-Phospho-D-ribosyl)-ATP + H2O <=> Phosphoribosyl-AMP + Diphosphate (R04035, EC 3.6.1.31). Catalysed by phosphoribosyl-ATP pyrophosphohydrolase: XM25_17715, XM25_19017.
Step 3: Phosphoribosyl-AMP => 5-(5-Phospho-D-ribosylaminoformimino)-1-(5-phosphoribosyl)-imidazole-4-carboxamide. Phosphoribosyl-AMP + H2O <=> 5-(5-Phospho-D-ribosylaminoformimino)-1-(5-phosphoribosyl)-imidazole-4-carboxamide (R04037, EC 3.5.4.19). Catalysed by phosphoribosyl-AMP cyclohydrolase: XM25_09890.
Step 4: 5-(5-Phospho-D-ribosylaminoformimino)-1-(5-phosphoribosyl)-imidazole-4-carboxamide <=> N-(5'-Phospho-D-1'-ribulosylformimino)-5-amino-1-(5''-phospho-D-ribosyl)-4-imidazolecarboxamide (R04640, EC 5.3.1.16). Catalysed by phosphoribosylformimino-5-aminoimidazole carboxamide ribotide isomerase: XM25_17700.
Step 5: N-(5'-Phospho-D-1'-ribulosylformimino)-5-amino-1-(5''-phospho-D-ribosyl)-4-imidazolecarboxamide => D-erythro-1-(Imidazol-4-yl)glycerol 3-phosphate. N-(5'-Phospho-D-1'-ribulosylformimino)-5-amino-1-(5''-phospho-D-ribosyl)-4-imidazolecarboxamide + L-Glutamine <=> D-erythro-1-(Imidazol-4-yl)glycerol 3-phosphate + 1-(5'-Phosphoribosyl)-5-amino-4-imidazolecarboxamide + L-Glutamate (R04558, EC 4.3.2.10). Catalysed by imidazole glycerol-phosphate synthase subunit HisF: XM25_17710; imidazole glycerol-phosphate synthase subunit HisH: XM25_17695.
Step 6: D-erythro-1-(Imidazol-4-yl)glycerol 3-phosphate => 3-(Imidazol-4-yl)-2-oxopropyl phosphate. D-erythro-1-(Imidazol-4-yl)glycerol 3-phosphate <=> 3-(Imidazol-4-yl)-2-oxopropyl phosphate + H2O (R03457, EC 4.2.1.19). Catalysed by imidazoleglycerol-phosphate dehydratase: XM25_17685.
Step 7: 3-(Imidazol-4-yl)-2-oxopropyl phosphate => L-Histidinol phosphate. L-Histidinol phosphate + 2-Oxoglutarate <=> 3-(Imidazol-4-yl)-2-oxopropyl phosphate + L-Glutamate (R03243, EC 2.6.1.9). Catalysed by histidinol-phosphate aminotransferase: XM25_10710, XM25_16830.
Step 8: L-Histidinol phosphate => L-Histidinol. Reaction R03013. No gene is listed for this step.
Step 9: L-Histidinol => L-Histidinal. L-Histidinol + NAD+ <=> L-Histidinal + NADH + H+ (R03012, EC 1.1.1.23). Catalysed by histidinol dehydrogenase: XM25_00150.
Step 10: L-Histidinal => L-Histidine. L-Histidinal + H2O + NAD+ <=> L-Histidine + NADH + H+ (R01163, EC 1.1.1.23). Catalysed by histidinol dehydrogenase: XM25_00150.

Methionine biosynthesis, aspartate => homoserine => methionine (module M00017, partly present)
Step 1: L-Aspartate => 4-Phospho-L-aspartate. Reaction R00480 (XM25_02190, XM25_15525), as in step 1 of module M00016.
Step 2: 4-Phospho-L-aspartate => L-Aspartate 4-semialdehyde. Reaction R02291 (XM25_17395), as in step 2 of module M00016.
Step 3: L-Aspartate 4-semialdehyde => L-Homoserine. L-Homoserine + NAD+ <=> L-Aspartate 4-semialdehyde + NADH + H+ (R01773, EC 1.1.1.3). Catalysed by homoserine dehydrogenase: XM25_05760. Alternatively: L-Homoserine + NADP+ <=> L-Aspartate 4-semialdehyde + NADPH + H+ (R01775, EC 1.1.1.3). Catalysed by homoserine dehydrogenase: XM25_05760.
Step 4: L-Homoserine => O-Succinyl-L-homoserine. Succinyl-CoA + L-Homoserine <=> CoA + O-Succinyl-L-homoserine (R01777, EC 2.3.1.46). Catalysed by homoserine O-succinyltransferase/O-acetyltransferase: XM25_10495.
Step 5: O-Succinyl-L-homoserine => L-Cystathionine. Reaction R03260. No gene is listed for this step.
Step 6: From the product of step 3: L-Homoserine => O-Phospho-L-homoserine. Reaction R01771. No gene is listed for this step.
Step 7: O-Phospho-L-homoserine => L-Cystathionine. Reaction R13363. No gene is listed for this step.
Step 8: L-Cystathionine => L-Homocysteine. L-Cystathionine + H2O <=> L-Homocysteine + Ammonia + Pyruvate (R01286, EC 4.4.1.13). Catalysed by cysteine-S-conjugate beta-lyase: XM25_07640.
Step 9: L-Homocysteine => L-Methionine. 5-Methyltetrahydrofolate + L-Homocysteine <=> Tetrahydrofolate + L-Methionine (R00946, EC 2.1.1.13). Catalysed by 5-methyltetrahydrofolate--homocysteine methyltransferase: XM25_06215.

Isoleucine biosynthesis, pyruvate => 2-oxobutanoate (module M00535, partly present)
Step 1: Pyruvate => (R)-2-Methylmalate. Reaction R07399. No gene is listed for this step.
Step 2: (R)-2-Methylmalate => 2-Methylmaleate. (R)-2-Methylmalate <=> 2-Methylmaleate + H2O (R03896, EC 4.2.1.35). Catalysed by 3-isopropylmalate/(R)-2-methylmalate dehydratase large subunit: XM25_17170; 3-isopropylmalate/(R)-2-methylmalate dehydratase small subunit: XM25_17440.
Step 3: 2-Methylmaleate => D-erythro-3-Methylmalate. 2-Methylmaleate + H2O <=> D-erythro-3-Methylmalate (R03898, EC 4.2.1.35). Catalysed by 3-isopropylmalate/(R)-2-methylmalate dehydratase large subunit: XM25_17170; 3-isopropylmalate/(R)-2-methylmalate dehydratase small subunit: XM25_17440.
Step 4: D-erythro-3-Methylmalate => 2-Oxobutanoate. 2-Oxobutanoate + CO2 + NADH + H+ <=> D-erythro-3-Methylmalate + NAD+ (R00994, EC 1.1.1.85). Catalysed by 3-isopropylmalate dehydrogenase: XM25_17420.

Formaldehyde assimilation, ribulose monophosphate pathway (module M00345, partly present)
Step 1: D-Ribulose 5-phosphate + Formaldehyde <=> D-arabino-Hex-3-ulose 6-phosphate. Reaction R05338. No gene is listed for this step.
Step 2: D-arabino-Hex-3-ulose 6-phosphate <=> D-Fructose 6-phosphate. Reaction R05339. No gene is listed for this step.
Step 3: D-Fructose 6-phosphate <=> D-Fructose 1,6-bisphosphate. ATP + D-Fructose 6-phosphate <=> ADP + D-Fructose 1,6-bisphosphate (R00756, EC 2.7.1.11). Catalysed by 6-phosphofructokinase 2: XM25_08590.
Step 4: D-Fructose 1,6-bisphosphate <=> D-Glyceraldehyde 3-phosphate. D-Fructose 1,6-bisphosphate <=> Glycerone phosphate + D-Glyceraldehyde 3-phosphate (R01068, EC 4.1.2.13). Catalysed by fructose-bisphosphate aldolase, class I: XM25_14340; fructose-bisphosphate aldolase, class II: XM25_03240; fructose-bisphosphate aldolase, class I: XM25_08595.

Further reactions
* N-Acetyl-L-citrulline => L-Citrulline. N-Acetyl-L-citrulline + H2O <=> Acetate + L-Citrulline (R09107, EC 3.5.1.16). Catalysed by acetylornithine deacetylase: XM25_06245.
* L-Threonine => 2-Oxobutanoate. L-Threonine <=> 2-Oxobutanoate + Ammonia (R00996, EC 4.3.1.19). Catalysed by threonine dehydratase: XM25_06330.
* L-Methionine => S-Adenosyl-L-methionine. Orthophosphate + Diphosphate + S-Adenosyl-L-methionine <=> ATP + L-Methionine + H2O (R00177, EC 2.5.1.6). Catalysed by S-adenosylmethionine synthetase: XM25_18075.
* L-Arginine => L-Ornithine + Urea. L-Arginine + H2O <=> L-Ornithine + Urea (R00551, EC 3.5.3.1). Catalysed by arginase: XM25_15010.
* O-Phospho-L-homoserine => L-Threonine. O-Phospho-L-homoserine + H2O <=> L-Threonine + Orthophosphate (R01466, EC 4.2.3.1). Catalysed by threonine synthase: XM25_01435.
* Prephenate => Phenylpyruvate. Prephenate <=> Phenylpyruvate + H2O + CO2 (R01373, EC 4.2.1.51). Catalysed by prephenate dehydratase: XM25_20285.
* Phenylpyruvate => L-Phenylalanine. L-Phenylalanine + 2-Oxoglutarate <=> Phenylpyruvate + L-Glutamate (R00694, EC 2.6.1.1, 2.6.1.9). Catalysed by aspartate aminotransferase: XM25_12040, XM25_21675; aspartate aminotransferase: XM25_00455, XM25_18600; histidinol-phosphate aminotransferase: XM25_10710, XM25_16830.
* Prephenate => 3-(4-Hydroxyphenyl)pyruvate. Prephenate + NAD+ <=> 3-(4-Hydroxyphenyl)pyruvate + CO2 + NADH + H+ (R01728, EC 1.3.1.12). Catalysed by cyclohexadieny/prephenate dehydrogenase: XM25_16835.
* 3-(4-Hydroxyphenyl)pyruvate => L-Tyrosine. L-Tyrosine + 2-Oxoglutarate <=> 3-(4-Hydroxyphenyl)pyruvate + L-Glutamate (R00734, EC 2.6.1.1, 2.6.1.9). Catalysed by aspartate aminotransferase: XM25_12040, XM25_21675; aspartate aminotransferase: XM25_00455, XM25_18600; histidinol-phosphate aminotransferase: XM25_10710, XM25_16830.
* L-Arogenate => L-Tyrosine. L-Arogenate + NAD+ <=> L-Tyrosine + CO2 + NADH + H+ (R00732, EC 1.3.1.43). Catalysed by cyclohexadieny/prephenate dehydrogenase: XM25_16835.
* L-Arogenate => L-Phenylalanine. L-Arogenate <=> L-Phenylalanine + H2O + CO2 (R00691, EC 4.2.1.51). Catalysed by prephenate dehydratase: XM25_20285.
* D-Ribose 5-phosphate => 5-Phospho-alpha-D-ribose 1-diphosphate. ATP + D-Ribose 5-phosphate <=> AMP + 5-Phospho-alpha-D-ribose 1-diphosphate (R01049, EC 2.7.6.1). Catalysed by ribose-phosphate pyrophosphokinase: XM25_12285.
* L-Aspartate 4-semialdehyde => L-2,4-Diaminobutanoate. L-Glutamate + L-Aspartate 4-semialdehyde <=> 2-Oxoglutarate + L-2,4-Diaminobutanoate (R06977, EC 2.6.1.76). Catalysed by diaminobutyrate-2-oxoglutarate transaminase: XM25_02175.
* Pyruvate => Oxaloacetate. ATP + Pyruvate + HCO3- <=> ADP + Orthophosphate + Oxaloacetate (R00344, EC 6.4.1.1). Catalysed by pyruvate carboxylase: XM25_16920.
* 3-Methyl-2-oxobutanoic acid => alpha-Isopropylmalate. alpha-Isopropylmalate + CoA <=> Acetyl-CoA + 3-Methyl-2-oxobutanoic acid + H2O (R01213, EC 2.3.3.13). Catalysed by 2-isopropylmalate synthase: XM25_03100, XM25_10715.
* alpha-Isopropylmalate => (2R,3S)-3-Isopropylmalate. (2R,3S)-3-Isopropylmalate <=> alpha-Isopropylmalate (R10170, EC 4.2.1.33). Catalysed by 3-isopropylmalate/(R)-2-methylmalate dehydratase large subunit: XM25_17170; 3-isopropylmalate/(R)-2-methylmalate dehydratase small subunit: XM25_17440.
* (2R,3S)-3-Isopropylmalate => 4-Methyl-2-oxopentanoate. (2R,3S)-3-Isopropylmalate + NAD+ <=> 4-Methyl-2-oxopentanoate + CO2 + NADH + H+ (R10052, EC 1.1.1.85). Catalysed by 3-isopropylmalate dehydrogenase: XM25_17420.
* L-Aspartate <=> Oxaloacetate. L-Aspartate + 2-Oxoglutarate <=> Oxaloacetate + L-Glutamate (R00355, EC 2.6.1.1). Catalysed by aspartate aminotransferase: XM25_12040, XM25_21675; aspartate aminotransferase: XM25_00455, XM25_18600.
* L-Aspartate => L-Asparagine. ATP + L-Aspartate + L-Glutamine + H2O <=> AMP + Diphosphate + L-Asparagine + L-Glutamate (R00578, EC 6.3.5.4). Catalysed by asparagine synthase (glutamine-hydrolysing): XM25_18715, XM25_18735, XM25_18790.
* L-Glutamate => L-Glutamine. ATP + L-Glutamate + Ammonia <=> ADP + Orthophosphate + L-Glutamine (R00253, EC 6.3.1.2). Catalysed by glutamine synthetase: glnA (XM25_07190), XM25_22290.
* L-Glutamine => L-Glutamate. 2 L-Glutamate + NADP+ <=> L-Glutamine + 2-Oxoglutarate + NADPH + H+ (R00114, EC 1.4.1.13). Catalysed by glutamate synthase (NADPH) large chain: XM25_14660; glutamate synthase (NADPH) small chain: gltD (XM25_14670).
* L-Threonine <=> Glycine. L-Threonine <=> Glycine + Acetaldehyde (R00751, EC 4.1.2.48). Catalysed by threonine aldolase: XM25_11995.
* Glycine <=> L-Serine. 5,10-Methylenetetrahydrofolate + Glycine + H2O <=> Tetrahydrofolate + L-Serine (R00945, EC 2.1.2.1). Catalysed by glycine hydroxymethyltransferase: glyA (XM25_05595).
* L-Serine => Pyruvate. L-Serine <=> Pyruvate + Ammonia (R00220, EC 4.3.1.17, 4.3.1.19). Catalysed by L-serine dehydratase: XM25_02455; threonine dehydratase: XM25_06330.
* (S)-1-Pyrroline-5-carboxylate => L-Proline. L-Proline + NAD+ <=> (S)-1-Pyrroline-5-carboxylate + NADH + H+ (R01248, EC 1.5.1.2). Catalysed by pyrroline-5-carboxylate reductase: XM25_06475, XM25_12250.
* O-Phospho-L-serine => L-Cysteine. O-Phospho-L-serine + Hydrogen sulfide <=> L-Cysteine + Orthophosphate (R07274, EC 2.5.1.47). Catalysed by cysteine synthase: XM25_07600.
* L-Histidinol => L-Histidine. L-Histidinol + 2 NAD+ + H2O <=> L-Histidine + 2 NADH + 2 H+ (R01158, EC 1.1.1.23). Catalysed by histidinol dehydrogenase: XM25_00150.
* L-Leucine <=> 4-Methyl-2-oxopentanoate. L-Leucine + 2-Oxoglutarate <=> 4-Methyl-2-oxopentanoate + L-Glutamate (R01090, EC 2.6.1.42). Catalysed by branched-chain amino acid aminotransferase: XM25_12230.

Modules complete in this genome
* Valine/isoleucine biosynthesis, pyruvate => valine / 2-oxobutanoate => isoleucine (M00019)
* Serine biosynthesis, glycerate-3P => serine (M00020)
* Cysteine biosynthesis, serine => cysteine (M00021)
* Shikimate pathway, phosphoenolpyruvate + erythrose-4P => chorismate (M00022)
* Tryptophan biosynthesis, chorismate => tryptophan (M00023)
* Ornithine biosynthesis, glutamate => ornithine (M00028)
* Ectoine biosynthesis, aspartate => ectoine (M00033)
* Citrate cycle, first carbon oxidation, oxaloacetate => 2-oxoglutarate (M00010)
* Glycolysis, core module involving three-carbon compounds (M00002)
* PRPP biosynthesis, ribose-5P => PRPP (M00005)
* Pentose phosphate pathway, non-oxidative phase, fructose-6P => ribose-5P (M00007)
* Proline biosynthesis, glutamate => proline (M00015)
* Lysine biosynthesis, succinyl-DAP pathway, aspartate => lysine (M00016)
* Isoleucine biosynthesis, threonine => 2-oxobutanoate => isoleucine (M00570)
* Leucine biosynthesis, 2-oxoisovalerate => 2-oxoisocaproate (M00432)
* Arginine biosynthesis, ornithine => arginine (M00844)
